One subsystem of Path2Models BMID000000141310, a genome-scale metabolic model of Propionibacterium acnes (strain KPA171202 / DSM 16379): 10 reactions and 8 genes.
The model assigns no subsystems; reactions are grouped by the KEGG pathway of their KEGG reaction, so a group may be only a fragment of its pathway. Arrows are two-way because the pipeline did not curate directions.

- H(+) + ATP + flavin mononucleotide ⇌ diphosphate(3-) + FAD in the intracellular. ATP:FMN adenylyltransferase (EC 2.7.7.2), encoded by PPA1474.
- 3 H2O + GTP ⇌ 2 H(+) + diphosphate(3-) + formate + 2,5-diamino-4-hydroxy-6-(5-phosphonatoribosylamino)pyrimidine(3-) in the intracellular. GTP 7,8-8,9-dihydrolase (diphosphate-forming) (EC 3.5.4.25), encoded by PPA1750.
- H(+) + H2O + 2,5-diamino-4-hydroxy-6-(5-phosphonatoribosylamino)pyrimidine(3-) ⇌ NH4(+) + 5-amino-6-(5-phospho-D-ribosylamino)uracil in the intracellular. 2,5-Diamino-6-hydroxy-4-(5-phosphoribosylamino)-pyrimidine 2-aminohydrolase (EC 3.5.4.26), encoded by PPA1752.
- H(+) + 5-amino-6-(5-phospho-D-ribosylamino)uracil + NADPH ⇌ 5-amino-6-(5-phospho-D-ribitylamino)uracil + NADP(+) in the intracellular. 5-amino-6-(5-phosphoribitylamino)uracil:NADP+ 1'-oxidoreductase (EC 1.1.1.193), encoded by PPA1752.
- H(+) + 1-deoxy-L-glycero-tetrulose 4-phosphate + formate ⇌ D-ribulose 5-phosphate(2-) in the intracellular. D-ribulose 5-phosphate formate-lyase (L-3,4-dihydroxybutan-2-one 4-phosphate-forming) (EC 4.1.99.12), encoded by PPA1750.
- H(+) + flavin mononucleotide + ADP ⇌ riboflavin + ATP in the intracellular. ATP:riboflavin 5'-phosphotransferase (EC 2.7.1.26), encoded by PPA1474.
- H(+) + riboflavin + 5-amino-6-(D-ribitylamino)uracil ⇌ H(+) + 2 6,7-dimethyl-8-(1-D-ribityl)lumazine in the intracellular. 6,7-Dimethyl-8-(1-D-ribityl)lumazine:6,7-dimethyl-8-(1-D-ribityl)lumazine 2,3-butanediyltransferase (EC 2.5.1.9), encoded by PPA1751 or MetaCyc_GHO9_1767_MONOMER or MetaCyc_GHO9_1769_MONOMER.
- H(+) + 6,7-dimethyl-8-(1-D-ribityl)lumazine + 2 H2O + phosphate ⇌ H(+) + 1-deoxy-L-glycero-tetrulose 4-phosphate + 5-amino-6-(D-ribitylamino)uracil in the intracellular. 5-amino-6-(D-ribitylamino)uracil butanedionetransferase (EC 2.5.1.78, 2.5.1.9), encoded by PPA1749.
- H(+) + CDP + flavin mononucleotide ⇌ riboflavin + CTP(3-) in the intracellular. CTP:riboflavin 5'-phosphotransferase (EC 2.7.1.161), encoded by PPA1474.
- 2 H(+) + NADH(2-) + flavin mononucleotide ⇌ FMNH2 + NAD(+) in the intracellular. FMNH2:NAD+ oxidoreductase (EC 1.5.1.-, 1.5.1.29, 1.5.1.39, 1.5.1.41, 1.5.1.42), encoded by MetaCyc_GHO9_2124_MONOMER.

Genes: PPA1750, PPA1474, PPA1752, PPA1749, PPA1751, MetaCyc_GHO9_1767_MONOMER, MetaCyc_GHO9_1769_MONOMER, MetaCyc_GHO9_2124_MONOMER

Subsystem: Riboflavin metabolism